Pathway: Metabolic pathways - Brettanomyces bruxellensis (part 2 of 8)
KEGG pathway bbrx01100
Organism: Brettanomyces bruxellensis (Eukaryotes > Fungi > Ascomycetes > Pichiomycetes)
The steps and any description are KEGG's general ones. This genome's genes are matched to them by orthology.

Glycolysis (Embden-Meyerhof pathway), glucose => pyruvate (module M00001, complete in this genome)
Step 4: D-Fructose 1,6-bisphosphate <=> Glycerone phosphate + D-Glyceraldehyde 3-phosphate (R01068, EC 4.1.2.13). Catalysed by fructose-bisphosphate aldolase, class II: FBA1 (BRETT_005135).
Step 5: Glycerone phosphate <=> D-Glyceraldehyde 3-phosphate. D-Glyceraldehyde 3-phosphate <=> Glycerone phosphate (R01015, EC 5.3.1.1). Catalysed by triosephosphate isomerase (TIM): TPI1 (BRETT_001146).
Step 6: D-Glyceraldehyde 3-phosphate <=> 3-Phospho-D-glyceroyl phosphate. D-Glyceraldehyde 3-phosphate + Orthophosphate + NAD+ <=> 3-Phospho-D-glyceroyl phosphate + NADH + H+ (R01061, EC 1.2.1.12). Catalysed by glyceraldehyde 3-phosphate dehydrogenase (phosphorylating): BRETT_000994, BRETT_005094.
Step 7: 3-Phospho-D-glyceroyl phosphate <=> 3-Phospho-D-glycerate. ATP + 3-Phospho-D-glycerate <=> ADP + 3-Phospho-D-glyceroyl phosphate (R01512, EC 2.7.2.3). Catalysed by phosphoglycerate kinase: PGK1 (BRETT_000961).
Step 8: 3-Phospho-D-glycerate <=> 2-Phospho-D-glycerate. 2-Phospho-D-glycerate <=> 3-Phospho-D-glycerate (R01518, EC 5.4.2.11). Catalysed by 2,3-bisphosphoglycerate-dependent phosphoglycerate mutase: GPM1 (BRETT_001640), BRETT_002391; 2,3-bisphosphoglycerate-dependent phosphoglycerate mutase: BRETT_004269.
Step 9: 2-Phospho-D-glycerate <=> Phosphoenolpyruvate. 2-Phospho-D-glycerate <=> Phosphoenolpyruvate + H2O (R00658, EC 4.2.1.11). Catalysed by enolase 1/2/3: ENO1 (BRETT_002203).
Step 10: Phosphoenolpyruvate <=> Pyruvate. ATP + Pyruvate <=> ADP + Phosphoenolpyruvate (R00200, EC 2.7.1.40). Catalysed by pyruvate kinase: PYK1 (BRETT_003916).

Methionine biosynthesis, aspartate => homoserine => methionine (module M00017, complete in this genome)
Step 1: L-Aspartate <=> 4-Phospho-L-aspartate. ATP + L-Aspartate <=> ADP + 4-Phospho-L-aspartate (R00480, EC 2.7.2.4). Catalysed by aspartate kinase: BRETT_003472.
Step 2: 4-Phospho-L-aspartate <=> L-Aspartate 4-semialdehyde. L-Aspartate 4-semialdehyde + Orthophosphate + NADP+ <=> 4-Phospho-L-aspartate + NADPH + H+ (R02291, EC 1.2.1.11). Catalysed by aspartate-semialdehyde dehydrogenase: HOM2 (BRETT_003663).
Step 3: L-Aspartate 4-semialdehyde <=> L-Homoserine. L-Homoserine + NAD+ <=> L-Aspartate 4-semialdehyde + NADH + H+ (R01773, EC 1.1.1.3). Catalysed by homoserine dehydrogenase: HOM6 (BRETT_000422). Alternatively: L-Homoserine + NADP+ <=> L-Aspartate 4-semialdehyde + NADPH + H+ (R01775, EC 1.1.1.3). Catalysed by homoserine dehydrogenase: HOM6.
Step 4: L-Homoserine <=> O-Succinyl-L-homoserine. Succinyl-CoA + L-Homoserine <=> CoA + O-Succinyl-L-homoserine (R01777, EC 2.3.1.46). Catalysed by homoserine O-acetyltransferase/O-succinyltransferase: BRETT_001765.
Step 5: O-Succinyl-L-homoserine <=> L-Cystathionine. O-Succinyl-L-homoserine + L-Cysteine <=> L-Cystathionine + Succinate (R03260, EC 2.5.1.48). Catalysed by cystathionine gamma-synthase: BRETT_005207.
Step 6: From the product of step 3: L-Homoserine <=> O-Phospho-L-homoserine. ATP + L-Homoserine <=> ADP + O-Phospho-L-homoserine (R01771, EC 2.7.1.39). Catalysed by homoserine kinase: BRETT_001616.
Step 7: O-Phospho-L-homoserine <=> L-Cystathionine. Reaction R13363. No gene is listed for this step.
Step 8: L-Cystathionine <=> L-Homocysteine. L-Cystathionine + H2O <=> L-Homocysteine + Ammonia + Pyruvate (R01286, EC 4.4.1.13). Catalysed by cysteine-S-conjugate beta-lyase: BRETT_004186.
Step 9: L-Homocysteine <=> L-Methionine. 5-Methyltetrahydropteroyltri-L-glutamate + L-Homocysteine <=> Tetrahydropteroyltri-L-glutamate + L-Methionine (R04405, EC 2.1.1.14). Catalysed by 5-methyltetrahydropteroyltriglutamate--homocysteine methyltransferase: MET6 (BRETT_001380).

Deoxyribonucleotide biosynthesis, ADP/GDP/CDP/UDP => dATP/dGTP/dCTP/dUTP (module M00053, complete in this genome)
Step 1: ADP <=> dADP. dADP + Thioredoxin disulfide + H2O <=> Thioredoxin + ADP (R02017, EC 1.17.4.1). Catalysed by ribonucleoside-diphosphate reductase subunit M1: RNR1 (BRETT_000971), BRETT_005042; ribonucleoside-diphosphate reductase subunit M2: RNR2 (BRETT_003625).
Step 2: dADP <=> dATP. ATP + dADP <=> ADP + dATP (R01137, EC 2.7.4.6). Catalysed by nucleoside-diphosphate kinase: NDK1 (BRETT_001065).
Step 3: New starting compound: GDP <=> dGDP. dGDP + Thioredoxin disulfide + H2O <=> GDP + Thioredoxin (R02019, EC 1.17.4.1). Catalysed by ribonucleoside-diphosphate reductase subunit M1: RNR1, BRETT_005042; ribonucleoside-diphosphate reductase subunit M2: RNR2.
Step 4: dGDP <=> dGTP. ATP + dGDP <=> ADP + dGTP (R01857, EC 2.7.4.6). Catalysed by nucleoside-diphosphate kinase: NDK1.
Step 5: New starting compound: CDP <=> dCDP. dCDP + Thioredoxin disulfide + H2O <=> Thioredoxin + CDP (R02024, EC 1.17.4.1). Catalysed by ribonucleoside-diphosphate reductase subunit M1: RNR1, BRETT_005042; ribonucleoside-diphosphate reductase subunit M2: RNR2.
Step 6: dCDP <=> dCTP. ATP + dCDP <=> ADP + dCTP (R02326, EC 2.7.4.6). Catalysed by nucleoside-diphosphate kinase: NDK1.
Step 7: New starting compound: UDP <=> dUDP. dUDP + Thioredoxin disulfide + H2O <=> Thioredoxin + UDP (R02018, EC 1.17.4.1). Catalysed by ribonucleoside-diphosphate reductase subunit M1: RNR1, BRETT_005042; ribonucleoside-diphosphate reductase subunit M2: RNR2.
Step 8: dUDP <=> dUTP. ATP + dUDP <=> ADP + dUTP (R02331, EC 2.7.4.6). Catalysed by nucleoside-diphosphate kinase: NDK1.

Methionine salvage pathway (module M00034, complete in this genome)
Step 1: L-Methionine <=> S-Adenosyl-L-methionine. Orthophosphate + Diphosphate + S-Adenosyl-L-methionine <=> ATP + L-Methionine + H2O (R00177, EC 2.5.1.6). Catalysed by S-adenosylmethionine synthetase: SAM1 (BRETT_001354).
Step 2: S-Adenosyl-L-methionine <=> S-Adenosylmethioninamine. S-Adenosyl-L-methionine + H+ <=> S-Adenosylmethioninamine + CO2 (R00178, EC 4.1.1.50). Catalysed by S-adenosylmethionine decarboxylase: BRETT_001242.
Step 3: S-Adenosylmethioninamine <=> 5'-Methylthioadenosine. S-Adenosylmethioninamine + Putrescine <=> 5'-Methylthioadenosine + Spermidine (R01920, EC 2.5.1.16). Catalysed by spermidine synthase: SPE3 (BRETT_001090).
Step 4: 5'-Methylthioadenosine <=> 5-Methylthio-D-ribose. Reaction R01401. No gene is listed for this step.
Step 5: 5-Methylthio-D-ribose <=> S-Methyl-5-thio-D-ribose 1-phosphate. Reaction R04143. No gene is listed for this step.
* Alternative to steps 4-5: 5'-Methylthioadenosine <=> S-Methyl-5-thio-D-ribose 1-phosphate. 5'-Methylthioadenosine + Orthophosphate <=> Adenine + S-Methyl-5-thio-D-ribose 1-phosphate (R01402, EC 2.4.2.28). Catalysed by 5'-methylthioadenosine phosphorylase: MEU1 (BRETT_001157).
Step 6: S-Methyl-5-thio-D-ribose 1-phosphate <=> S-Methyl-5-thio-D-ribulose 1-phosphate (R04420, EC 5.3.1.23). Catalysed by methylthioribose-1-phosphate isomerase: BRETT_004139.
Step 7: S-Methyl-5-thio-D-ribulose 1-phosphate <=> 2,3-Diketo-5-methylthiopentyl-1-phosphate. S-Methyl-5-thio-D-ribulose 1-phosphate <=> 2,3-Diketo-5-methylthiopentyl-1-phosphate + H2O (R07392, EC 4.2.1.109). Catalysed by methylthioribulose-1-phosphate dehydratase: MDE1 (BRETT_004982).
Step 8: 2,3-Diketo-5-methylthiopentyl-1-phosphate <=> 2-Hydroxy-3-keto-5-methylthiopentenyl-1-phosphate. Reaction R07393. No gene is listed for this step.
Step 9: 2-Hydroxy-3-keto-5-methylthiopentenyl-1-phosphate <=> 1,2-Dihydroxy-5-(methylthio)pent-1-en-3-one. Reaction R07394. No gene is listed for this step.
* Alternative to steps 8-9: 2,3-Diketo-5-methylthiopentyl-1-phosphate <=> 1,2-Dihydroxy-5-(methylthio)pent-1-en-3-one. 2,3-Diketo-5-methylthiopentyl-1-phosphate + H2O <=> 1,2-Dihydroxy-5-(methylthio)pent-1-en-3-one + Orthophosphate (R07395, EC 3.1.3.77). Catalysed by enolase-phosphatase E1: BRETT_004341.
Step 10: 1,2-Dihydroxy-5-(methylthio)pent-1-en-3-one <=> 4-Methylthio-2-oxobutanoic acid. 1,2-Dihydroxy-5-(methylthio)pent-1-en-3-one + Oxygen <=> 4-Methylthio-2-oxobutanoic acid + Formate (R07364, EC 1.13.11.54). Catalysed by 1,2-dihydroxy-3-keto-5-methylthiopentene dioxygenase: BRETT_000316.
Step 11: 4-Methylthio-2-oxobutanoic acid => L-Methionine. Reaction R07396 or R12507. No gene is listed for this step.

Gluconeogenesis, oxaloacetate => fructose-6P (module M00003, complete in this genome)
Step 1: Oxaloacetate <=> Phosphoenolpyruvate. ATP + Oxaloacetate <=> ADP + Phosphoenolpyruvate + CO2 (R00341, EC 4.1.1.49). Catalysed by phosphoenolpyruvate carboxykinase (ATP): PCK1 (BRETT_004723).
Step 2: Phosphoenolpyruvate <=> 2-Phospho-D-glycerate. Reaction R00658 (ENO1), as in step 9 of module M00001.
Step 3: 2-Phospho-D-glycerate <=> 3-Phospho-D-glycerate. Reaction R01518 (GPM1, BRETT_002391, BRETT_004269), as in step 8 of module M00001.
Step 4: 3-Phospho-D-glycerate <=> 3-Phospho-D-glyceroyl phosphate. Reaction R01512 (PGK1), as in step 7 of module M00001.
Step 5: 3-Phospho-D-glyceroyl phosphate <=> D-Glyceraldehyde 3-phosphate. Reaction R01061 (BRETT_000994, BRETT_005094), as in step 6 of module M00001.
Step 6: D-Glyceraldehyde 3-phosphate <=> Glycerone phosphate. Reaction R01015 (TPI1), as in step 5 of module M00001.
Step 7: Glycerone phosphate + D-Glyceraldehyde 3-phosphate <=> D-Fructose 1,6-bisphosphate. Reaction R01068 (FBA1), as in step 4 of module M00001.
Step 8: D-Fructose 1,6-bisphosphate <=> D-Fructose 6-phosphate. D-Fructose 1,6-bisphosphate + H2O <=> D-Fructose 6-phosphate + Orthophosphate (R00762, EC 3.1.3.11). Catalysed by fructose-1,6-bisphosphatase I: FBP1 (BRETT_003590).

Heme biosynthesis, animals and fungi, glycine => heme (module M00868, complete in this genome)
Step 1: Glycine <=> 5-Aminolevulinate. Succinyl-CoA + Glycine <=> 5-Aminolevulinate + CoA + CO2 (R00830, EC 2.3.1.37). Catalysed by 5-aminolevulinate synthase: HEM1 (BRETT_002313).
Step 2: 5-Aminolevulinate <=> Porphobilinogen. 2 5-Aminolevulinate <=> Porphobilinogen + 2 H2O (R00036, EC 4.2.1.24). Catalysed by porphobilinogen synthase: HEM2 (BRETT_001737).
Step 3: Porphobilinogen <=> Hydroxymethylbilane. 4 Porphobilinogen + H2O <=> Hydroxymethylbilane + 4 Ammonia (R00084, EC 2.5.1.61). Catalysed by hydroxymethylbilane synthase: BRETT_000719.
Step 4: Hydroxymethylbilane <=> Uroporphyrinogen III. Hydroxymethylbilane <=> Uroporphyrinogen III + H2O (R03165, EC 4.2.1.75). Catalysed by uroporphyrinogen-III synthase: BRETT_000224.
Step 5: Uroporphyrinogen III <=> Coproporphyrinogen III. Uroporphyrinogen III <=> Coproporphyrinogen III + 4 CO2 (R03197, EC 4.1.1.37). Catalysed by uroporphyrinogen decarboxylase: HEM12 (BRETT_001450).
Step 6: Coproporphyrinogen III <=> Protoporphyrinogen IX. Coproporphyrinogen III + Oxygen <=> Protoporphyrinogen IX + 2 CO2 + 2 H2O (R03220, EC 1.3.3.3). Catalysed by coproporphyrinogen III oxidase: HEM13 (BRETT_001229).
Step 7: Protoporphyrinogen IX <=> Protoporphyrin. Protoporphyrinogen IX + 3 Oxygen <=> Protoporphyrin + 3 Hydrogen peroxide (R03222, EC 1.3.3.4). Catalysed by protoporphyrinogen/coproporphyrinogen III oxidase: BRETT_004450.
Step 8: Protoporphyrin <=> Heme. Protoporphyrin + Fe2+ <=> Heme + 2 H+ (R00310, EC 4.98.1.1). Catalysed by protoporphyrin/coproporphyrin ferrochelatase: BRETT_003429.

Riboflavin biosynthesis, fungi, GTP => riboflavin/FMN/FAD (module M00911, complete in this genome)
Step 1: GTP <=> 2,5-Diamino-6-(5-phospho-D-ribosylamino)pyrimidin-4(3H)-one. GTP + 4 H2O <=> Formate + 2,5-Diamino-6-(5-phospho-D-ribosylamino)pyrimidin-4(3H)-one + 2 Orthophosphate (R00425, EC 3.5.4.25). Catalysed by GTP cyclohydrolase II: RIB1 (BRETT_003500).
Step 2: 2,5-Diamino-6-(5-phospho-D-ribosylamino)pyrimidin-4(3H)-one => 2,5-Diamino-6-(5-phospho-D-ribitylamino)pyrimidin-4(3H)-one. 2,5-Diamino-6-(5-phospho-D-ribosylamino)pyrimidin-4(3H)-one + NADH + H+ <=> 2,5-Diamino-6-(5-phospho-D-ribitylamino)pyrimidin-4(3H)-one + NAD+ (R09375, EC 1.1.1.302). Catalysed by 2,5-diamino-6-(ribosylamino)-4(3H)-pyrimidinone 5'-phosphate reductase: BRETT_005247. Alternatively: 2,5-Diamino-6-(5-phospho-D-ribosylamino)pyrimidin-4(3H)-one + NADPH + H+ <=> 2,5-Diamino-6-(5-phospho-D-ribitylamino)pyrimidin-4(3H)-one + NADP+ (R09376, EC 1.1.1.302). Catalysed by 2,5-diamino-6-(ribosylamino)-4(3H)-pyrimidinone 5'-phosphate reductase: BRETT_005247.
Step 3: 2,5-Diamino-6-(5-phospho-D-ribitylamino)pyrimidin-4(3H)-one <=> 5-Amino-6-(5'-phospho-D-ribitylamino)uracil. 2,5-Diamino-6-(5-phospho-D-ribitylamino)pyrimidin-4(3H)-one + H2O <=> 5-Amino-6-(5'-phospho-D-ribitylamino)uracil + Ammonia (R09377). Catalysed by tRNA pseudouridine32 synthase / 2,5-diamino-6-(5-phospho-D-ribitylamino)-pyrimidin-4(3H)-one deaminase: BRETT_003999.
Step 4: 5-Amino-6-(5'-phospho-D-ribitylamino)uracil <=> 5-Amino-6-(1-D-ribitylamino)uracil. Reaction R07280. No gene is listed for this step.
Step 5: New starting compound: D-Ribulose 5-phosphate <=> L-3,4-Dihydroxybutan-2-one 4-phosphate. D-Ribulose 5-phosphate <=> L-3,4-Dihydroxybutan-2-one 4-phosphate + Formate (R07281, EC 4.1.99.12). Catalysed by 3,4-dihydroxy 2-butanone 4-phosphate synthase: RIB3 (BRETT_000432).
Step 6: 5-Amino-6-(1-D-ribitylamino)uracil + L-3,4-Dihydroxybutan-2-one 4-phosphate <=> 6,7-Dimethyl-8-(D-ribityl)lumazine. 5-Amino-6-(1-D-ribitylamino)uracil + L-3,4-Dihydroxybutan-2-one 4-phosphate <=> 6,7-Dimethyl-8-(D-ribityl)lumazine + 2 H2O + Orthophosphate (R04457, EC 2.5.1.78). Catalysed by 6,7-dimethyl-8-ribityllumazine synthase: BRETT_002739.
Step 7: 6,7-Dimethyl-8-(D-ribityl)lumazine <=> Riboflavin. 2 6,7-Dimethyl-8-(D-ribityl)lumazine <=> Riboflavin + 5-Amino-6-(1-D-ribitylamino)uracil (R00066, EC 2.5.1.9). Catalysed by riboflavin synthase: BRETT_000986.
Step 8: Riboflavin <=> FMN. ATP + Riboflavin <=> ADP + FMN (R00549, EC 2.7.1.26). Catalysed by riboflavin kinase: BRETT_004621.
Step 9: FMN <=> FAD. ATP + FMN <=> Diphosphate + FAD (R00161, EC 2.7.7.2). Catalysed by FAD synthetase: BRETT_003998.

NAD biosynthesis, tryptophan => quinolinate => NAD (module M00912, complete in this genome)
Step 1: L-Tryptophan <=> L-Formylkynurenine. L-Tryptophan + Oxygen <=> L-Formylkynurenine (R00678, EC 1.13.11.52). Catalysed by indoleamine 2,3-dioxygenase: BRETT_001222.
Step 2: L-Formylkynurenine <=> L-Kynurenine. L-Formylkynurenine + H2O <=> Formate + L-Kynurenine (R01959, EC 3.5.1.9). Catalysed by kynurenine formamidase: BRETT_004261.
Step 3: L-Kynurenine <=> 3-Hydroxy-L-kynurenine. L-Kynurenine + Oxygen + NADPH + H+ <=> 3-Hydroxy-L-kynurenine + NADP+ + H2O (R01960, EC 1.14.13.9). Catalysed by kynurenine 3-monooxygenase: BRETT_004197.
Step 4: 3-Hydroxy-L-kynurenine <=> 3-Hydroxyanthranilate. 3-Hydroxy-L-kynurenine + H2O <=> 3-Hydroxyanthranilate + L-Alanine (R02668, EC 3.7.1.3). Catalysed by kynureninase: BRETT_005127.
Step 5: 3-Hydroxyanthranilate <=> 2-Amino-3-carboxymuconate semialdehyde. 3-Hydroxyanthranilate + Oxygen <=> 2-Amino-3-carboxymuconate semialdehyde (R02665, EC 1.13.11.6). Catalysed by 3-hydroxyanthranilate 3,4-dioxygenase: BNA1 (BRETT_003425).
Step 6: 2-Amino-3-carboxymuconate semialdehyde <=> Quinolinate. Quinolinate + H2O <=> 2-Amino-3-carboxymuconate semialdehyde (R04293). Non-enzymatic.
Step 7: Quinolinate <=> Nicotinate D-ribonucleotide. Nicotinate D-ribonucleotide + Diphosphate + CO2 <=> Quinolinate + 5-Phospho-alpha-D-ribose 1-diphosphate (R03348, EC 2.4.2.19). Catalysed by nicotinate-nucleotide pyrophosphorylase (carboxylating): BNA6 (BRETT_002191).
Step 8: Nicotinate D-ribonucleotide <=> Deamino-NAD+. ATP + Nicotinate D-ribonucleotide <=> Diphosphate + Deamino-NAD+ (R03005, EC 2.7.7.1, 2.7.7.18). Catalysed by nicotinamide mononucleotide adenylyltransferase: NMA1 (BRETT_001512); nicotinamide-nucleotide adenylyltransferase: BRETT_004299.
Step 9: Deamino-NAD+ <=> NAD+. ATP + Deamino-NAD+ + L-Glutamine + H2O <=> AMP + Diphosphate + NAD+ + L-Glutamate (R00257, EC 6.3.5.1). Catalysed by NAD+ synthase (glutamine-hydrolysing): QNS1 (BRETT_001128).

Shikimate pathway, phosphoenolpyruvate + erythrose-4P => chorismate (module M00022, complete in this genome)
Step 1: Phosphoenolpyruvate + D-Erythrose 4-phosphate <=> 2-Dehydro-3-deoxy-D-arabino-heptonate 7-phosphate. Phosphoenolpyruvate + D-Erythrose 4-phosphate + H2O <=> 2-Dehydro-3-deoxy-D-arabino-heptonate 7-phosphate + Orthophosphate (R01826, EC 2.5.1.54). Catalysed by 3-deoxy-7-phosphoheptulonate synthase: ARO3 (BRETT_004001), ARO4 (BRETT_004014).
Step 2: 2-Dehydro-3-deoxy-D-arabino-heptonate 7-phosphate <=> 3-Dehydroquinate. 2-Dehydro-3-deoxy-D-arabino-heptonate 7-phosphate <=> 3-Dehydroquinate + Orthophosphate (R03083, EC 4.2.3.4). Catalysed by pentafunctional AROM polypeptide: BRETT_000557.
Step 3: 3-Dehydroquinate <=> 3-Dehydroshikimate. 3-Dehydroquinate <=> 3-Dehydroshikimate + H2O (R03084, EC 4.2.1.10). Catalysed by pentafunctional AROM polypeptide: BRETT_000557.
Step 4: 3-Dehydroshikimate <=> Shikimate. Shikimate + NADP+ <=> 3-Dehydroshikimate + NADPH + H+ (R02413, EC 1.1.1.25). Catalysed by pentafunctional AROM polypeptide: BRETT_000557.
Step 5: Shikimate <=> Shikimate 3-phosphate. ATP + Shikimate <=> ADP + Shikimate 3-phosphate (R02412, EC 2.7.1.71). Catalysed by pentafunctional AROM polypeptide: BRETT_000557.
Step 6: Shikimate 3-phosphate <=> 5-O-(1-Carboxyvinyl)-3-phosphoshikimate. Phosphoenolpyruvate + Shikimate 3-phosphate <=> Orthophosphate + 5-O-(1-Carboxyvinyl)-3-phosphoshikimate (R03460, EC 2.5.1.19). Catalysed by pentafunctional AROM polypeptide: BRETT_000557.
Step 7: 5-O-(1-Carboxyvinyl)-3-phosphoshikimate <=> Chorismate. 5-O-(1-Carboxyvinyl)-3-phosphoshikimate <=> Chorismate + Orthophosphate (R01714, EC 4.2.3.5). Catalysed by chorismate synthase: ARO2 (BRETT_001564).

C5 isoprenoid biosynthesis, mevalonate pathway (module M00095, complete in this genome)
Step 1: Acetyl-CoA <=> Acetoacetyl-CoA. 2 Acetyl-CoA <=> CoA + Acetoacetyl-CoA (R00238, EC 2.3.1.16, 2.3.1.9). Catalysed by acetyl-CoA C-acetyltransferase: BRETT_004651; acetyl-CoA acyltransferase 1: BRETT_000554.
Step 2: Acetoacetyl-CoA + Acetyl-CoA <=> (S)-3-Hydroxy-3-methylglutaryl-CoA. (S)-3-Hydroxy-3-methylglutaryl-CoA + CoA <=> Acetyl-CoA + H2O + Acetoacetyl-CoA (R01978, EC 2.3.3.10). Catalysed by hydroxymethylglutaryl-CoA synthase: ERG13 (BRETT_000112).
Step 3: (S)-3-Hydroxy-3-methylglutaryl-CoA <=> (R)-Mevalonate. (R)-Mevalonate + CoA + 2 NADP+ <=> (S)-3-Hydroxy-3-methylglutaryl-CoA + 2 NADPH + 2 H+ (R02082, EC 1.1.1.34). Catalysed by hydroxymethylglutaryl-CoA reductase (NADPH): BRETT_003034.
Step 4: (R)-Mevalonate <=> (R)-5-Phosphomevalonate. ATP + (R)-Mevalonate <=> ADP + (R)-5-Phosphomevalonate (R02245, EC 2.7.1.36). Catalysed by mevalonate kinase: BRETT_000074.
Step 5: (R)-5-Phosphomevalonate <=> (R)-5-Diphosphomevalonate. ATP + (R)-5-Phosphomevalonate <=> ADP + (R)-5-Diphosphomevalonate (R03245, EC 2.7.4.2). Catalysed by phosphomevalonate kinase: BRETT_004936.
Step 6: (R)-5-Diphosphomevalonate <=> Isopentenyl diphosphate. ATP + (R)-5-Diphosphomevalonate <=> ADP + Orthophosphate + Isopentenyl diphosphate + CO2 (R01121, EC 4.1.1.33). Catalysed by diphosphomevalonate decarboxylase: MVD1 (BRETT_000836).
Step 7: Isopentenyl diphosphate <=> Dimethylallyl diphosphate (R01123, EC 5.3.3.2). Catalysed by isopentenyl-diphosphate Delta-isomerase: BRETT_003134.

Adenine ribonucleotide degradation, AMP => Urate (module M00958, complete in this genome)
Step 1: AMP <=> IMP. AMP + H2O <=> IMP + Ammonia (R00181, EC 3.5.4.6). Catalysed by AMP deaminase: BRETT_000041.
Step 2: IMP <=> Inosine. IMP + H2O <=> Inosine + Orthophosphate (R01126, EC 3.1.3.99, 3.1.3.-). Catalysed by IMP and pyridine-specific 5'-nucleotidase: BRETT_002508.
Step 3: From the substrate of step 1: AMP <=> Adenosine. Reaction R00183. No gene is listed for this step.
Step 4: Adenosine <=> Inosine. Reaction R01560. No gene is listed for this step.
Step 5: Inosine <=> Hypoxanthine. Inosine + Orthophosphate <=> Hypoxanthine + alpha-D-Ribose 1-phosphate (R01863, EC 2.4.2.1). Catalysed by purine-nucleoside phosphorylase: BRETT_002321.
Step 6: Hypoxanthine <=> Xanthine. Hypoxanthine + NAD+ + H2O <=> Xanthine + NADH + H+ (R01768, EC 1.17.1.4). Catalysed by xanthine dehydrogenase/oxidase: BRETT_001708. Alternatively: Hypoxanthine + Oxygen + H2O <=> Xanthine + Hydrogen peroxide (R01769, EC 1.17.3.2). Catalysed by xanthine dehydrogenase/oxidase: BRETT_001708.
Step 7: Xanthine <=> Urate. Xanthine + NAD+ + H2O <=> Urate + NADH + H+ (R02103, EC 1.17.1.4). Catalysed by xanthine dehydrogenase/oxidase: BRETT_001708. Alternatively: Xanthine + H2O + Oxygen <=> Urate + Hydrogen peroxide (R02107, EC 1.17.3.2). Catalysed by xanthine dehydrogenase/oxidase: BRETT_001708.

Tryptophan biosynthesis, chorismate => tryptophan (module M00023, complete in this genome)
Step 1: Chorismate <=> Anthranilate. Chorismate + Ammonia <=> Anthranilate + Pyruvate + H2O (R00985, EC 4.1.3.27). Catalysed by anthranilate synthase / indole-3-glycerol phosphate synthase: TRP3 (BRETT_002509); anthranilate synthase component I: TRP2 (BRETT_001378). Alternatively: Chorismate + L-Glutamine <=> Anthranilate + Pyruvate + L-Glutamate (R00986, EC 4.1.3.27). Catalysed by anthranilate synthase / indole-3-glycerol phosphate synthase: TRP3; anthranilate synthase component I: TRP2.
Step 2: Anthranilate <=> N-(5-Phospho-D-ribosyl)anthranilate. N-(5-Phospho-D-ribosyl)anthranilate + Diphosphate <=> Anthranilate + 5-Phospho-alpha-D-ribose 1-diphosphate (R01073, EC 2.4.2.18). Catalysed by anthranilate phosphoribosyltransferase: BRETT_002958.
Step 3: N-(5-Phospho-D-ribosyl)anthranilate <=> 1-(2-Carboxyphenylamino)-1-deoxy-D-ribulose 5-phosphate (R03509, EC 5.3.1.24). Catalysed by phosphoribosylanthranilate isomerase: BRETT_003568.
Step 4: 1-(2-Carboxyphenylamino)-1-deoxy-D-ribulose 5-phosphate <=> Indoleglycerol phosphate. 1-(2-Carboxyphenylamino)-1-deoxy-D-ribulose 5-phosphate <=> Indoleglycerol phosphate + CO2 + H2O (R03508, EC 4.1.1.48). Catalysed by anthranilate synthase / indole-3-glycerol phosphate synthase: TRP3.
Step 5: Indoleglycerol phosphate <=> L-Tryptophan. L-Serine + Indoleglycerol phosphate <=> L-Tryptophan + D-Glyceraldehyde 3-phosphate + H2O (R02722, EC 4.2.1.20). Catalysed by tryptophan synthase: TRP5 (BRETT_004386).

Ornithine biosynthesis, glutamate => ornithine (module M00028, complete in this genome)
Step 1: L-Glutamate <=> N-Acetyl-L-glutamate. Acetyl-CoA + L-Glutamate <=> CoA + N-Acetyl-L-glutamate (R00259, EC 2.3.1.1). Catalysed by amino-acid N-acetyltransferase: BRETT_004229; glutamate N-acetyltransferase / amino-acid N-acetyltransferase: BRETT_003655.
Step 2: N-Acetyl-L-glutamate <=> N-Acetyl-L-glutamate 5-phosphate. ATP + N-Acetyl-L-glutamate <=> ADP + N-Acetyl-L-glutamate 5-phosphate (R02649, EC 2.7.2.8). Catalysed by N-acetyl-gamma-glutamyl-phosphate reductase / acetylglutamate kinase: ARG5 (BRETT_004095).
Step 3: N-Acetyl-L-glutamate 5-phosphate <=> N-Acetyl-L-glutamate 5-semialdehyde. N-Acetyl-L-glutamate 5-semialdehyde + Orthophosphate + NADP+ <=> N-Acetyl-L-glutamate 5-phosphate + NADPH + H+ (R03443, EC 1.2.1.38). Catalysed by N-acetyl-gamma-glutamyl-phosphate reductase / acetylglutamate kinase: ARG5.
Step 4: N-Acetyl-L-glutamate 5-semialdehyde <=> N-Acetylornithine. N-Acetylornithine + 2-Oxoglutarate <=> N-Acetyl-L-glutamate 5-semialdehyde + L-Glutamate (R02283, EC 2.6.1.11). Catalysed by acetylornithine aminotransferase: ARG8 (BRETT_001605).
Step 5: N-Acetylornithine <=> L-Ornithine. N-Acetylornithine + H2O <=> Acetate + L-Ornithine (R00669, EC 3.5.1.16). Catalysed by acetylornithine deacetylase: BRETT_003480. Alternatively: N-Acetylornithine + L-Glutamate <=> L-Ornithine + N-Acetyl-L-glutamate (R02282, EC 2.3.1.35). Catalysed by glutamate N-acetyltransferase / amino-acid N-acetyltransferase: BRETT_003655.

Ubiquinone biosynthesis, eukaryotes, 4-hydroxybenzoate + polyprenyl-PP => ubiquinone (module M00128, complete in this genome)
Step 1: 4-Hydroxybenzoate + all-trans-Polyprenyl diphosphate <=> 4-Hydroxy-3-polyprenylbenzoate. all-trans-Polyprenyl diphosphate + 4-Hydroxybenzoate <=> 4-Hydroxy-3-polyprenylbenzoate + Diphosphate (R05000, EC 2.5.1.39). Catalysed by 4-hydroxybenzoate polyprenyltransferase: COQ2 (BRETT_001840).
Step 2: 4-Hydroxy-3-polyprenylbenzoate <=> 3,4-Dihydroxy-5-polyprenylbenzoate. 4-Hydroxy-3-polyprenylbenzoate + 2 Reduced [2Fe-2S] ferredoxin + Oxygen + 2 H+ <=> 3,4-Dihydroxy-5-polyprenylbenzoate + 2 Oxidized [2Fe-2S] ferredoxin + H2O (R08770, EC 1.14.15.45). Catalysed by 4-hydroxy-3-polyprenylbenzoate 5-hydroxylase / 2-methoxy-6-polyprenylphenol 4-hydroxylase: BRETT_002288.
Step 3: 3,4-Dihydroxy-5-polyprenylbenzoate <=> 3-Methoxy-4-hydroxy-5-polyprenylbenzoate. 3,4-Dihydroxy-5-polyprenylbenzoate + S-Adenosyl-L-methionine <=> 3-Methoxy-4-hydroxy-5-polyprenylbenzoate + S-Adenosyl-L-homocysteine (R08771, EC 2.1.1.114). Catalysed by polyprenyldihydroxybenzoate methyltransferase / 3-demethylubiquinol 3-O-methyltransferase: BRETT_000434.
Step 4: 3-Methoxy-4-hydroxy-5-polyprenylbenzoate <=> 2-Polyprenyl-6-methoxyphenol. 3-Methoxy-4-hydroxy-5-polyprenylbenzoate <=> 2-Polyprenyl-6-methoxyphenol + CO2 (R08772, EC 4.1.1.130). Catalysed by 4-hydroxy-3-methoxy-5-polyprenylbenzoate decarboxylase: BRETT_000819.
Step 5: 2-Polyprenyl-6-methoxyphenol <=> 2-Methoxy-6-all-trans-polyprenyl-1,4-benzoquinol. 2-Polyprenyl-6-methoxyphenol + 2 Reduced [2Fe-2S] ferredoxin + Oxygen + 2 H+ <=> 2-Methoxy-6-all-trans-polyprenyl-1,4-benzoquinol + 2 Oxidized [2Fe-2S] ferredoxin + H2O (R13426, EC 1.14.15.46). Catalysed by 4-hydroxy-3-polyprenylbenzoate 5-hydroxylase / 2-methoxy-6-polyprenylphenol 4-hydroxylase: BRETT_002288.
Step 6: 2-Methoxy-6-all-trans-polyprenyl-1,4-benzoquinol <=> 5-Methoxy-2-methyl-3-(all-trans-polyprenyl)benzene-1,4-diol. S-Adenosyl-L-methionine + 2-Methoxy-6-all-trans-polyprenyl-1,4-benzoquinol <=> S-Adenosyl-L-homocysteine + 5-Methoxy-2-methyl-3-(all-trans-polyprenyl)benzene-1,4-diol (R09737, EC 2.1.1.201). Catalysed by 2-methoxy-6-polyprenyl-1,4-benzoquinol methylase: COQ5 (BRETT_004860).
Step 7: 5-Methoxy-2-methyl-3-(all-trans-polyprenyl)benzene-1,4-diol => 2-Polyprenyl-3-methyl-6-methoxy-1,4-benzoquinone. Reaction R13456. No gene is listed for this step.
Step 8: 2-Polyprenyl-3-methyl-6-methoxy-1,4-benzoquinone <=> 2-Polyprenyl-3-methyl-5-hydroxy-6-methoxy-1,4-benzoquinone. Reaction R13408. No gene is listed for this step.
Step 9: 2-Polyprenyl-3-methyl-5-hydroxy-6-methoxy-1,4-benzoquinone <=> Ubiquinone. 2-Polyprenyl-3-methyl-5-hydroxy-6-methoxy-1,4-benzoquinone + S-Adenosyl-L-methionine <=> Ubiquinone + S-Adenosyl-L-homocysteine (R08781, EC 2.1.1.64). Catalysed by polyprenyldihydroxybenzoate methyltransferase / 3-demethylubiquinol 3-O-methyltransferase: BRETT_000434.

De novo pyrimidine biosynthesis, glutamine (+ PRPP) => UMP (module M00051, complete in this genome)
Step 1: L-Glutamine <=> Carbamoyl phosphate. 2 ATP + L-Glutamine + HCO3- + H2O <=> 2 ADP + Orthophosphate + L-Glutamate + Carbamoyl phosphate (R00575, EC 6.3.5.5). Catalysed by carbamoyl-phosphate synthase large subunit: CPA2 (BRETT_002853); carbamoyl-phosphate synthase small subunit: CPA1 (BRETT_004440); carbamoyl-phosphate synthase / aspartate carbamoyltransferase: URA2 (BRETT_000063).
Step 2: Carbamoyl phosphate <=> N-Carbamoyl-L-aspartate. Carbamoyl phosphate + L-Aspartate <=> Orthophosphate + N-Carbamoyl-L-aspartate (R01397, EC 2.1.3.2). Catalysed by carbamoyl-phosphate synthase / aspartate carbamoyltransferase: URA2.
Step 3: N-Carbamoyl-L-aspartate <=> (S)-Dihydroorotate. (S)-Dihydroorotate + H2O <=> N-Carbamoyl-L-aspartate (R01993, EC 3.5.2.3). Catalysed by dihydroorotase: BRETT_000475.
Step 4: (S)-Dihydroorotate <=> Orotate. (S)-Dihydroorotate + Quinone <=> Orotate + Hydroquinone (R01868, EC 1.3.5.2). Catalysed by dihydroorotate dehydrogenase: BRETT_003187.
Step 5: Orotate + 5-Phospho-alpha-D-ribose 1-diphosphate <=> Orotidine 5'-phosphate. Orotidine 5'-phosphate + Diphosphate <=> Orotate + 5-Phospho-alpha-D-ribose 1-diphosphate (R01870, EC 2.4.2.10). Catalysed by orotate phosphoribosyltransferase: URA5 (BRETT_002143).
Step 6: Orotidine 5'-phosphate <=> UMP. Orotidine 5'-phosphate <=> UMP + CO2 (R00965, EC 4.1.1.23). Catalysed by orotidine-5'-phosphate decarboxylase: URA3 (BRETT_001211).

Glyoxylate cycle (module M00012, complete in this genome)
Step 1: Acetyl-CoA + Oxaloacetate <=> Citrate. Reaction R00351 (BRETT_005274), as in step 1 of module M00009.
Step 2: Citrate <=> cis-Aconitate. Reaction R01325 (ACO1), as in step 2 of module M00009.
Step 3: cis-Aconitate <=> Isocitrate. Reaction R01900 (ACO1), as in step 2 of module M00009.
Step 4: Isocitrate <=> Glyoxylate. Isocitrate <=> Succinate + Glyoxylate (R00479, EC 4.1.3.1). Catalysed by isocitrate/methylisocitrate lyase: ICL1 (BRETT_000027).
Step 5: Acetyl-CoA + Glyoxylate <=> (S)-Malate. (S)-Malate + CoA <=> Acetyl-CoA + H2O + Glyoxylate (R00472, EC 2.3.3.9). Catalysed by malate synthase: BRETT_003825.
Step 6: (S)-Malate <=> Oxaloacetate. Reaction R00342 (BRETT_000987, BRETT_003953, MDH1), as in step 10 of module M00009.

Guanine ribonucleotide biosynthesis, IMP => GDP,GTP (module M00050, complete in this genome)
Step 1: IMP <=> Xanthosine 5'-phosphate. IMP + NAD+ + H2O <=> Xanthosine 5'-phosphate + NADH + H+ (R01130, EC 1.1.1.205). Catalysed by IMP dehydrogenase: IMH3 (BRETT_004318).
Step 2: Xanthosine 5'-phosphate <=> GMP. ATP + Xanthosine 5'-phosphate + Ammonia <=> AMP + Diphosphate + GMP (R01230, EC 6.3.5.2). Catalysed by GMP synthase (glutamine-hydrolysing): GUA1 (BRETT_000072). Alternatively: ATP + Xanthosine 5'-phosphate + L-Glutamine + H2O <=> AMP + Diphosphate + GMP + L-Glutamate (R01231, EC 6.3.5.2). Catalysed by GMP synthase (glutamine-hydrolysing): GUA1.
Step 3: GMP <=> GDP. ATP + GMP <=> ADP + GDP (R00332, EC 2.7.4.8). Catalysed by guanylate kinase: GUK1 (BRETT_000580).
Step 4: GDP <=> GTP. ATP + GDP <=> ADP + GTP (R00330, EC 2.7.4.6). Catalysed by nucleoside-diphosphate kinase: NDK1.

Pyrimidine ribonucleotide biosynthesis, UMP => UDP/UTP,CDP/CTP (module M00052, complete in this genome)
Step 1: UMP <=> UDP. ATP + UMP <=> ADP + UDP (R00158, EC 2.7.4.14). Catalysed by UMP-CMP kinase: URA6 (BRETT_001875).
Step 2: UDP <=> UTP. ATP + UDP <=> ADP + UTP (R00156, EC 2.7.4.6). Catalysed by nucleoside-diphosphate kinase: NDK1.
Step 3: UTP <=> CTP. ATP + UTP + Ammonia <=> ADP + Orthophosphate + CTP (R00571, EC 6.3.4.2). Catalysed by CTP synthase: URA7 (BRETT_001721). Alternatively: ATP + UTP + L-Glutamine + H2O <=> ADP + Orthophosphate + CTP + L-Glutamate (R00573, EC 6.3.4.2). Catalysed by CTP synthase: URA7.
Step 4: CTP <=> CDP. ATP + CDP <=> ADP + CTP (R00570, EC 2.7.4.6). Catalysed by nucleoside-diphosphate kinase: NDK1.
